Lactobacillus delbrueckii subsp. sunkii strain JCM 17838 (Tjmoutinho/Lactobacillus): Exchange and demand reactions
Organism: Lactobacillus delbrueckii subsp. allosunkii
90 reactions.

Boundary reactions, extracellular, both ways: L-methionine R-oxide; Pb; Glycine; H+; L-alanylglycine; ala-L-Thr-L; ala-L-glu-L; Salicin; Cd2+; GLUM; D-Fructose; H2O; Cu2+; D-Mannitol; Cys-Gly; NH3; L-Arginine; Ornithine; Maltose; Glycerol; Gly-Met; Phosphate; L-Methionine; Zn2+; ala-L-asp-L; Sucrose; Dulcose; Gly-Phe; D-Serine; L-Serine; D-Methionine; N-Acetyl-D-glucosamine; Butyro-betaine; Gly-Cys; Ursin; XAN; Gly-Gln; Riboflavin; Sorbitol; D-Alanine; Mg; D-Mannose; BET; Gly-Tyr; fe3; Na+; Co2+; ARSENOBETAINE; L-Methionine S-oxide; Hg2+; Ala-Leu; gly-asp-L; D-Glucose; TRHL; HYXN; crotonobetaine; gly-pro-L; Gly-Leu; BIOT; O2; gly-glu-L; Ala-Gln; Uracil; L-Glutamine; met-L-ala-L; gly-asn-L; K+; Ala-His; Thiamin; CELB; CO2; Heme; L-Tryptophan; CoA; Putrescine; Menaquinone 7; meso-2,6-Diaminopimelate; Folate; Mn2+; ocdca; Sulfate; L-Isoleucine; NADP; L-Valine; Cl-; Spermidine; Guanosine; L-Lysine; Ca2+.
Boundary reactions, cytosol, both ways: Biomass.